One subsystem of 32022.895 (emmamglass/PATHGENN), a genome-scale metabolic model of Campylobacter jejuni subsp. jejuni: 8 reactions and 4 genes.
The model file names no subsystems; reactions are grouped by the subsystem or pathway that their identifiers have in BiGG, VMH, KEGG or MetaCyc, so a group may be only a fragment of its pathway.
Identifiers like cjb:BN148_1301 are KEGG genes, often of other species, which seem to stand in for this genome's matching genes.

reaction | equation | compartment | EC | gene rule | PMID
Methylmalonyl-Coa Epimerase | L-methylmalonyl-CoA <-> D-methylmalonyl-CoA | cytosol | 5.1.99.1 | cjb:BN148_1301 | -
Valine Transaminase | L-Valine + 2-Oxoglutarate <-> L-Glutamate + 3-Methyl-2-oxobutanoate | cytosol | 2.6.1.42, 2.6.1.6 | cjj:CJJ81176_0296 | -
Isoleucine Transaminase | L-Isoleucine + 2-Oxoglutarate <-> L-Glutamate + 3MOP | cytosol | 2.6.1.42 | cjj:CJJ81176_0296 | -
BRANCHED-CHAINAMINOTRANSFERLEU-RXN | L-Leucine + 2-Oxoglutarate <-> L-Glutamate + 4MOP | cytosol | 2.6.1.42, 2.6.1.6, 2.6.1.67 | cjj:CJJ81176_0296 | -
3-methyl-2-oxobutanoate dehydrogenase, 4-Methyl-2-oxopentanoate transforming | 4MOP + TPP + H+ <-> 3-Methyl-1-hydroxybutyl-TPP + CO2 | cytosol | 1.2.4.4 | sta:STHERM_c19760 or vbs:EGM51_15505 | -
3-methyl-2-oxobutanoate dehydrogenase, 3-Methyl-2-oxopentanoate transforming | 3MOP + TPP + H+ <-> 2-Methyl-1-hydroxybutyl-TPP + CO2 | cytosol | 1.2.4.4 | sta:STHERM_c19760 or vbs:EGM51_15505 | -
3-methyl-2-oxobutanoate dehydrogenase | TPP + H+ + 3-Methyl-2-oxobutanoate <-> CO2 + 2-Methyl-1-hydroxypropyl-TPP | cytosol | 1.2.4.4 | sta:STHERM_c19760 or vbs:EGM51_15505 | -
3-methyl-2-oxobutanoate dehydrogenase, 2-Methyl-1-hydroxypropyl-ThPP transforming | 2-Methyl-1-hydroxypropyl-TPP + Lipoamide <-> TPP + S-(2-Methylpropionyl)-dihydrolipoamide | cytosol | 1.2.4.4 | sta:STHERM_c19760 or vbs:EGM51_15505 | -

Genes: cjb:BN148_1301, sta:STHERM_c19760, vbs:EGM51_15505, cjj:CJJ81176_0296

Subsystem: Valine, leucine and isoleucine degradation